Cardiolipin Biosynthesis CL(a-15:0/18:0/i-18:0/21:0) (SMP0239824)

Organism: Homo sapiens
Category: Metabolite Pathway / Metabolic

Description
Cardiolipin (CL) is an important component of the inner mitochondrial membrane where it constitutes about 20% of the total lipid composition. It is essential for the optimal function of numerous enzymes that are involved in mitochondrial energy metabolism (Wikipedia). Cardiolipin biosynthesis occurs mainly in the mitochondria, but there also exists an alternative synthesis route for CDP-diacylglycerol that takes place in the endoplasmic reticulum. This second route may supplement this pathway. All membrane-localized enzymes are coloured dark green in the image. First, dihydroxyacetone phosphate (or glycerone phosphate) from glycolysis is used by the cytosolic enzyme glycerol-3-phosphate dehydrogenase [NAD(+)] to synthesize sn-glycerol 3-phosphate. Second, the mitochondrial outer membrane enzyme glycerol-3-phosphate acyltransferase esterifies an acyl-group to the sn-1 position of sn-glycerol 3-phosphate to form 1-acyl-sn-glycerol 3-phosphate (lysophosphatidic acid or LPA). Third, the enzyme 1-acyl-sn-glycerol-3-phosphate acyltransferase converts LPA into phosphatidic acid (PA or 1,2-diacyl-sn-glycerol 3-phosphate) by esterifying an acyl-group to the sn-2 position of the glycerol backbone. PA is then transferred to the inner mitochondrial membrane to continue cardiolipin synthesis. Fourth, magnesium-dependent phosphatidate cytidylyltransferase catalyzes the conversion of PA into CDP-diacylglycerol. Fifth, CDP-diacylglycerol--glycerol-3-phosphate 3-phosphatidyltransferase synthesizes phosphatidylglycerophosphate (PGP). Sixth, phosphatidylglycerophosphatase and protein-tyrosine phosphatase dephosphorylates PGP to form phosphatidylglycerol (PG). Last, cardiolipin synthase catalyzes the synthesis of cardiolipin by transferring a phosphatidyl group from a second CDP-diacylglycerol to PG. It requires a divalent metal cation cofactor.

Proteins
Glycerol-3-phosphate dehydrogenase [NAD(+)], cytoplasmic (GPD1, P21695); 1-Acyl-sn-glycerol-3-phosphate acyltransferase epsilon (AGPAT5, Q9NUQ2); Phosphatidate cytidylyltransferase 2 (CDS2, O95674); CDP-diacylglycerol--glycerol-3-phosphate 3-phosphatidyltransferase, mitochondrial (PGS1, Q32NB8); Phosphatidylglycerophosphatase and protein-tyrosine phosphatase 1 (PTPMT1, Q8WUK0); Cardiolipin synthase (CRLS1, Q9UJA2); Glycerol-3-phosphate acyltransferase

Genes in the diagram
GPAM

Metabolites
Anteisopentadecanoyl-CoA; Coenzyme A; Cytidine monophosphate; Cytidine triphosphate; Dihydroxyacetone phosphate; Glycerol 3-phosphate; Hydrogen Ion; NAD; NADH; PG(16:0/16:0); Phosphate; Pyrophosphate; Stearoyl-CoA; Water

Reactions among these elements
1. Dihydroxyacetone phosphate + NADH => Glycerol 3-phosphate + NAD; catalysed by Glycerol-3-phosphate dehydrogenase [NAD(+)], cytoplasmic (GPD1)

References
PMID 16678169, PMID 21173190, PMID 22409430, PMID 18238778, PMID 24549054, PMID 7772607, PMID 14702039, PMID 17974005